Histidine metabolism in an organism or community that the file does not name
Subsystem of lane122s000527_megahit (franciscozorrilla/soil_auxo), a genome-scale metabolic model of an organism or community that the file does not name. It holds 13 reactions and 13 genes.
The model file names no subsystems; reactions are grouped by the subsystem or pathway that their identifiers have in BiGG, VMH, KEGG or MetaCyc, so a group may be only a fragment of its pathway.

- ATP + Alpha-D-Ribose 5-phosphate ⇌ AMP + H+ + 5-Phospho-alpha-D-ribose 1-diphosphate in the cytosol. Phosphoribosylpyrophosphate synthetase (EC 2.7.6.1), encoded by k141_20_flag_0_multi_221_9796_len_130334_126.
- ATP + 5-Phospho-alpha-D-ribose 1-diphosphate → Diphosphate + 1-(5-Phosphoribosyl)-ATP in the cytosol. ATP phosphoribosyltransferase (EC 2.4.2.17), encoded by k141_34_flag_1_multi_208_0000_len_261654_118.
- H2O + 1-(5-Phosphoribosyl)-ATP → H+ + Diphosphate + 1-(5-Phosphoribosyl)-AMP in the cytosol. Phosphoribosyl-ATP pyrophosphatase (EC 3.6.1.31), encoded by k141_34_flag_1_multi_208_0000_len_261654_111.
- H2O + 1-(5-Phosphoribosyl)-AMP → 1-(5-Phosphoribosyl)-5-[(5-phosphoribosylamino)methylideneamino]imidazole-4-carboxamide in the cytosol. Phosphoribosyl-AMP cyclohydrolase (EC 3.5.4.19), encoded by k141_34_flag_1_multi_208_0000_len_261654_111.
- 1-(5-Phosphoribosyl)-5-[(5-phosphoribosylamino)methylideneamino]imidazole-4-carboxamide ⇌ 5-[(5-phospho-1-deoxyribulos-1-ylamino)methylideneamino]-1-(5-phosphoribosyl)imidazole-4-carboxamide in the cytosol. 1-(5-phosphoribosyl)-5-[(5-phosphoribosylamino)methylideneamino)imidazole-4-carboxamide isomerase (EC 5.3.1.16), encoded by k141_34_flag_1_multi_208_0000_len_261654_113.
- L-Glutamine + 5-[(5-phospho-1-deoxyribulos-1-ylamino)methylideneamino]-1-(5-phosphoribosyl)imidazole-4-carboxamide → 5-Amino-1-(5-Phospho-D-ribosyl)imidazole-4-carboxamide + D-erythro-1-(Imidazol-4-yl)glycerol 3-phosphate + L-Glutamate + H+ in the cytosol. Imidazole-glycerol-3-phosphate synthase (EC 2.4.2.-, 4.1.3.-), encoded by k141_34_flag_1_multi_208_0000_len_261654_112 and k141_34_flag_1_multi_208_0000_len_261654_114.
- D-erythro-1-(Imidazol-4-yl)glycerol 3-phosphate → H2O + 3-(Imidazol-4-yl)-2-oxopropyl phosphate in the cytosol. Imidazoleglycerol-phosphate dehydratase (EC 4.2.1.19), encoded by k141_34_flag_1_multi_208_0000_len_261654_115.
- L-Glutamate + 3-(Imidazol-4-yl)-2-oxopropyl phosphate → 2-Oxoglutarate + L-Histidinol phosphate in the cytosol. Histidinol-phosphate transaminase (EC 2.6.1.9), encoded by k141_34_flag_1_multi_208_0000_len_261654_116.
- H2O + L-Histidinol phosphate → L-Histidinol + Phosphate in the cytosol. Histidinol-phosphatase (EC 3.1.3.15), encoded by k141_33_flag_1_multi_202_0000_len_348664_116 or k141_34_flag_1_multi_208_0000_len_261654_115.
- H2O + L-Histidinol + 2 NAD+ → 3 H+ + L-Histidine + 2 NADH in the cytosol. Histidinol dehydrogenase (EC 1.1.1.23), encoded by k141_34_flag_1_multi_208_0000_len_261654_117.
- L-Histidine → Ammonium + Urocanate in the cytosol. Histidase r (EC 4.3.1.3), encoded by k141_34_flag_1_multi_208_0000_len_261654_120.
- H2O + Urocanate → 4-Imidazolone-5-propanoate in the cytosol. Urocanase (EC 4.2.1.49), encoded by k141_33_flag_1_multi_202_0000_len_348664_220.
- 4-Imidazolone-5-propanoate + H2O → N-Formimidoyl-L-glutamate in the cytosol. Imidazolonepropionase (EC 3.5.2.7), encoded by k141_33_flag_1_multi_202_0000_len_348664_238.